One subsystem of blankName (MetNetComp/sbml2escher), a genome-scale metabolic model of Homo sapiens: 44 reactions and 73 genes.

reaction | equation | compartment | EC | gene rule | PMID
ethanol:NAD+ oxidoreductase | ethanol + NAD+ => acetaldehyde + H+ + NADH | cytosol | 1.1.1.1, 1.1.1.71 | ADHFE1 or ADH6 or PTGR3 [ZADH2] or ADH1A or ADH7 or ADH1B or ADH5 or ADH4 or ADH1C | 10868354, 12491384, 12818203, 14674758, 15289102, 15299346, 15327949, 15682493, 15713978
Acetaldehyde:NADP+ oxidoreductase | acetaldehyde + H2O + NADP+ => acetate + 2 H+ + NADPH | cytosol | 1.2.1.5 | ALDH3B1 or ALDH3A1 or ALDH3B2 or ALDH1A3 | 16411662, 2060039, 7779080, 8155713, 8605195, 9228057
Acetate:CoA ligase (AMP-forming) | acetate + ATP + CoA => acetyl-CoA + AMP + PPi | cytosol | 6.2.1.1 | ACSS2 | 10843999, 11150295, 2884217, 4737256, 5995
ATP:acetate adenylyltransferase | acetate + ATP + H+ => acetyl adenylate + PPi | cytosol | 6.2.1.1 | ACSS2 | 10843999, 14086739, 238571, 2901103
acetyl adenylate:CoA acetyltransferase | acetyl adenylate + CoA => acetyl-CoA + AMP + H+ | cytosol | 6.2.1.1 | ACSS2 | 10843999, 14086739, 238571, 2901103
Ethanol:NADP+ oxidoreductase | ethanol + NADP+ => acetaldehyde + H+ + NADPH | cytosol | 1.1.1.2 | AKR1A1 | -
(S)-Lactate:NAD+ oxidoreductase | H+ + NADH + pyruvate <=> L-lactate + NAD+ | peroxisome | 1.1.1.27 | LDHB or LDHA | 12042361, 17045662, 7449128, 9927705, 25247702
Acetaldehyde:NAD+ oxidoreductase | acetaldehyde + H2O + NAD+ => acetate + 2 H+ + NADH | mitochondria | 1.2.1.3 | ALDH3A2 or ALDH2 or ALDH1B1 or ALDH9A1 or ALDH7A1 | -
Acetate:CoA ligase (AMP-forming) | acetate + ATP + CoA => acetyl-CoA + AMP + PPi | mitochondria | 6.2.1.1 | ACSS3 or ACSS1 | 10843999, 11150295, 2884217, 4737256, 5995
2-Oxopropanal:NADP+ oxidoreductase | H2O + methylglyoxal + NADP+ => 2 H+ + NADPH + pyruvate | cytosol | 1.2.1.49 | PTGR3 [ZADH2] | 20958, 4383524, 4391087, 6014, 7107625, 7107626, 7144586, 7763257, 7993370
(S)-Lactate:NAD+ oxidoreductase | H+ + NADH + pyruvate <=> L-lactate + NAD+ | cytosol | 1.1.1.27 | LDHB or LDHA or LDHC or LDHAL6A or LDHAL6B | 12042361, 17045662, 7449128, 9927705
2-phospho-D-glycerate hydro-lyase (phosphoenolpyruvate-forming) | 2-phospho-D-glycerate <=> H2O + PEP | cytosol | 4.2.1.11 | ENO1 or ENO3 or ENO2 | 3536714, 7357031
ATP:pyruvate 2-O-phosphotransferase | ADP + H+ + PEP => ATP + pyruvate | cytosol | 2.7.1.40 | PKM or PKLR | 1009117, 7154942
D-phosphoglycerate 2,3-phosphomutase | 2-phospho-D-glycerate <=> 3-phospho-D-glycerate | cytosol | 5.4.2.11 | PGAM2 or PGAM1 or BPGM or PGAM4 | 2840859, 6322090, 9688259
ATP:3-phospho-D-glycerate 1-phosphotransferase | 1,3-bisphospho-D-glycerate + ADP <=> 3-phospho-D-glycerate + ATP | cytosol | 2.7.2.3 | CRISP3 or PGK1 or PGK2 | 367367, 4203909
3-Phospho-D-glyceroyl phosphate phosphohydrolase | 1,3-bisphospho-D-glycerate + H2O => 3-phospho-D-glycerate + H+ + Pi | cytosol | 3.6.1.7 | ACYP1 or ACYP2 | -
3-phospho-D-glycerate 1,2-phosphomutase | 1,3-bisphospho-D-glycerate => 2,3-bisphospho-D-glycerate + H+ | cytosol | 5.4.2.1, 5.4.2.4 | PGAM2 or PGAM1 or BPGM or PGAM4 | -
2,3-bisphospho-D-glycerate 2-phosphohydrolase | 2,3-bisphospho-D-glycerate + H2O => 3-phospho-D-glycerate + Pi | cytosol | 3.1.3.13 | ACYP1 or ACYP2 | -
D-glyceraldehyde-3-phosphate:NAD+ oxidoreductase (phosphorylating) | 1,3-bisphospho-D-glycerate + H+ + NADH <=> D-glyceraldehyde 3-phosphate + NAD+ + Pi | cytosol | 1.2.1.12 | GAPDHS or GAPDH | 12027953, 14993695, 3370218, 7144574
D-fructose-1,6-bisphosphate D-glyceraldehyde-3-phosphate-lyase (glycerone-phosphate-forming) | DHAP + D-glyceraldehyde 3-phosphate <=> fructose-1,6-bisphosphate | cytosol | 4.1.2.13 | ALDOC or ALDOB or ALDOA | 10641038, 10797566, 12417303, 12676688, 1392515, 2752067
D-Fructose-1,6-bisphosphate 1-phosphohydrolase | fructose-1,6-bisphosphate + H2O => fructose-6-phosphate + Pi | cytosol | 3.1.3.11 | FBP2 or FBP1 | 15295071, 214743, 3032541
ATP:D-fructose-6-phosphate 1-phosphotransferase | ATP + fructose-6-phosphate => ADP + fructose-1,6-bisphosphate + H+ | cytosol | 2.7.1.11 | PFKP or PFKL or PFKM | 12049998, 5667967
UTP:D-fructose-6-phosphate 1-phosphotransferase | fructose-6-phosphate + UTP => fructose-1,6-bisphosphate + H+ + UDP | cytosol | 2.7.1.11 | PFKP or PFKL or PFKM | 11945275, 4276999
D-glucose-6-phosphate aldose-ketose-isomerase | fructose-6-phosphate <=> glucose-6-phosphate | cytosol | 5.3.1.9 | GPI | 2272676, 2843500
alpha-D-glucose 1,6-phosphomutase | glucose-1-phosphate <=> glucose-6-phosphate | cytosol | 5.4.2.2, 5.4.2.5, 5.4.2.6, 5.2.2.2 | PGM1 or PGM2 | 600270
D-glyceraldehyde-3-phosphate aldose-ketose-isomerase | DHAP <=> D-glyceraldehyde 3-phosphate | cytosol | 5.3.1.1 | TPI1 | 1168838, 15262334, 15522269, 1959537, 2339591
MAR08360 | ethanol + H2O2 => acetaldehyde + 2 H2O | peroxisome | 1.11.1.6 | CAT | -
MAR08757 | ethanol + H+ + NADPH + O2 => acetaldehyde + 2 H2O + NADP+ | cytosol | - | CYP2E1 | -
Glycerol-3-Phosphate Dehydrogenase (FAD), Mitochondrial | FAD [mitochondria] + sn-glycerol-3-phosphate [cytosol] => DHAP [cytosol] + FADH2 [mitochondria] | several | 1.1.5.3, 1.1.99.5 | GPD2 | 11955283, 2115809, 2923620, 3338458, 340460, 8401296, 8549872, 8579375, 9171333, 9244403, 9559543, 11385633
sedoheptulose 1,7-bisphosphate D-glyceraldehyde-3-phosphate-lyase | DHAP + erythrose-4-phosphate => sedoheptulose-1,7-bisphosphate | cytosol | 4.1.2.13 | ALDOC or ALDOB | 10214945, 2198022, 4052378, 4084320, 6952783
MAR20035 | alpha-D-glucose => beta-D-glucose | nucleus | 5.1.3.3 | GALM | -
MAR20036 | alpha-D-glucose => beta-D-glucose | cytosol | 5.1.3.3 | GALM | -
D-glucose 1-epimerase | beta-D-glucose <=> glucose | cytosol | 5.1.3.3 | GALM | -
ATP:D-glucose 6-phosphotransferase | ATP + glucose => ADP + glucose-6-phosphate + H+ | cytosol | 2.7.1.1, 2.7.1.2, 2.7.1.147 | GCK or HKDC1 or HK1 or HK2 or HK3 | 16906315, 7061426, 7150652, 8717435
ADP:D-glucose 6-phosphotransferase | ADP + glucose => AMP + glucose-6-phosphate + H+ | cytosol | 2.7.1.147 | ADPGK | -
MAR20037 | H2O + NADP+ + octanal => 2 H+ + NADPH + octanoic acid | cytosol | 1.2.1.3, 1.2.1.5 | ALDH3B1 | -
MAR20040 | H2O + NADP+ + hexanal => 2 H+ + hexanoic acid + NADPH | cytosol | 1.2.1.3, 1.2.1.5 | ALDH3B1 | -
MAR20041 | 4-hydroxy-2-nonenal + H2O + NADP+ => 2 H+ + NADPH + (E)-4-hydroxynon-2-enoate | cytosol | - | ALDH3B1 | -
MAR20042 | H2O + NADP+ + (2E)-octenal => 2 H+ + NADPH + (2E)-octenoate | cytosol | 1.2.1.5 | ALDH3B1 | -
MAR20043 | H2O + NAD+ + (2E)-octenal => 2 H+ + NADH + (2E)-octenoate | cytosol | - | ALDH3B1 | -
MAR20069 | 2-(alpha-hydroxyethyl)thiamine-diphosphate + lipoamide => S-acetyldihydrolipoamide + thiamin-PP | mitochondria | - | (PDHA1 and PDHB and DLAT) or (PDHA2 and PDHB and DLAT) | -
acetyl-CoA:enzyme N6-(dihydrolipoyl)lysine S-acetyltransferase | CoA + S-acetyldihydrolipoamide => acetyl-CoA + dihydrolipoamide | mitochondria | 2.3.1.12 | PDHX and DLAT | 12108679, 14741190
D-Glucose-6-phosphate phosphohydrolase | glucose-6-phosphate + H2O => glucose + Pi | endoplasmic reticulum | 3.1.3.9 | G6PC1 or G6PC3 or G6PC2 | 12101013, 12485600, 1662952, 6291517, 6321405, 6935637
MAR08652 | carbamoyl-phosphate + glucose => CO2 + glucose-6-phosphate + NH3 | endoplasmic reticulum | 3.1.3.9 | G6PC1 or G6PC3 or G6PC2 | -

Genes: ADHFE1, ADH6, PTGR3, ADH1A, ADH7, ADH1B, ADH5, ADH4, ADH1C, AKR1A1, ACSS2, ACSS3, ACSS1, LDHB, LDHA, LDHC, LDHAL6A, LDHAL6B, ALDH3B1, ALDH3A1, ALDH3B2, ALDH1A3, ALDH3A2, ALDH2, ALDH1B1, ALDH9A1, ALDH7A1, PFKP, PFKL, PFKM, ALDOC, ALDOB, PKM, PKLR, ENO1, ENO3, ENO2, PGAM2, PGAM1, BPGM, PGAM4, CRISP3, PGK1, PGK2, ACYP1, ACYP2, GAPDHS, GAPDH, ALDOA, FBP2, FBP1, GPI, TPI1, GCK, HKDC1, HK1, HK2, HK3, PGM1, PGM2, G6PC1, G6PC3, G6PC2, PDHX, DLAT, GALM, ADPGK, CAT, CYP2E1, GPD2, PDHA1, PDHB, PDHA2

Subsystem: Glycolysis / Gluconeogenesis